AGORA2 Cronobacter sakazakii 680: Pyruvate metabolism
Organism: Cronobacter sakazakii 680
26 reactions and 52 genes.

- H2O + S-(2-Hydroxyacyl)glutathione ⇌ 2-Hydroxy carboxylate + Reduced glutathione in the cytosol. S-(2-Hydroxyacyl)glutathione hydrolase, encoded by endA [WP_007849015.1].
- Reduced glutathione + methylglyoxal → (R)-S-lactoylglutathionate(1-) in the cytosol. Lactoylglutathione Lyase (EC 4.4.1.5), encoded by BN126_RS12485 or gloA [WP_004385022.1] or CsakCS931_RS07685 [WP_029039688.1].
- H2O + (R)-S-lactoylglutathionate(1-) → Reduced glutathione + H+ + D-lactate in the cytosol. Hydroxyacylglutathione Hydrolase (EC 3.1.2.6), encoded by (gloB [WP_007892232.1] or BN126_RS11730) or endA [WP_007849015.1].
- D-lactate + NAD+ ⇌ H+ + NADH + Pyruvate in the cytosol. D-Lactate Dehydrogenase (EC 1.1.1.28), no gene assigned.
- CoA + Pyruvate → Acetyl-CoA + Formate in the cytosol. pyruvate formate lyase (EC 2.3.1.54), encoded by (BN126_RS05385 or BN126_RS19545 or BN126_RS01435) or (BN126_RS01440 or CsakCS931_RS05110 [WP_007901601.1] or BN126_RS05380).
- Acetaldehyde + CoA + NAD+ ⇌ Acetyl-CoA + H+ + NADH in the cytosol. acetaldehyde dehydrogenase (acetylating) (EC 1.2.1.10), encoded by BN126_RS14035.
- Acetyl-CoA + Carboxybiotin-carboxyl-carrier protein → Holocarboxylase (biotin covalent bound to Lys residue of apoC) + Malonyl-CoA in the cytosol. Acetyl-CoA:carbon-dioxide ligase (ADP-forming) (EC 6.4.1.2), encoded by BN126_RS12025 and BN126_RS07250.
- Acetyl-CoA + phosphate ⇌ Acetyl phosphate + CoA in the cytosol. phosphotransacetylase (EC 2.3.1.8), encoded by pta [WP_004387826.1] or BN126_RS11930.
- Acetyl phosphate + H2O → Acetate + H+ + phosphate in the cytosol. acylphosphatase (2) (EC 3.6.1.7), encoded by BN126_RS05655.
- Acetate + Diphosphate → Acetyl phosphate + phosphate in the cytosol. Pyrophosphate:acetate phosphotransferase, encoded by BN126_RS13145 or WP_007891303.1.
- H2O + Pyruvate + Ubiquinone-8 → Acetate + CO2 + Ubiquinol-8 in the cytosol. pyruvate oxidase (EC 1.2.2.2), encoded by BN126_RS16080.
- H+ + Pyruvate → Acetaldehyde + CO2 in the cytosol. pyruvate decarboxylase (EC 4.1.1.1), encoded by (BN126_RS10725 or CsakCS931_RS01575 [WP_007893457.1]) or (CsakCS931_RS01575 [WP_007893457.1] or BN126_RS10725).
- H+ + O2 + phosphate + Pyruvate → Acetyl phosphate + CO2 + Hydrogen peroxide in the cytosol. pyruvate oxidase (EC 1.2.3.3), encoded by poxB [WP_007888481.1] or BN126_RS06660.
- (3S)-citramalyl-CoA(5-) ⇌ H2O + itaconyl-CoA(5-) in the cytosol. L-Citramalyl-CoA hydro-lyase, encoded by BN126_RS13420 or dgoD [WP_007891107.1].
- Aminoacetaldehyde + H2O + NAD+ ⇌ Glycine + 2 H+ + NADH in the cytosol. aldehyde dehydrogenase (aminoacetaldehyde, nad[c]) (EC 1.2.1.3), encoded by gapA [WP_004386625.1] or BN126_RS01685 or WP_007850080.1.
- (R)-Acetoin + NAD+ → Diacetyl + H+ + NADH in the cytosol. acetoin dehydrogenase (EC 1.1.1.5), encoded by BN126_RS10780.
- (R)-Acetoin ⇌ (S)-Acetoin in the cytosol. (R)-Acetoin racemase, encoded by BN126_RS04000 or rpe [WP_007753071.1].
- CO2 + NADH + Succinyl-CoA → 2-Oxoglutarate + CoA + NAD+ in the cytosol. 2-Oxogluterate synthase (EC 1.2.4.2, 1.8.1.4, 2.3.1.61), encoded by BN126_RS03060 or BN126_RS03065.
- D-Glyceraldehyde + H+ + NADH ⇌ Glycerol + NAD+ in the cytosol. alcohol dehydrogenase (glycerol) (EC 1.1.1.1), encoded by BN126_RS13230 or BN126_RS01690 or BN126_RS08530 or BN126_RS15600 or BN126_RS14035 or ahr [WP_007891258.1] or CsakCS931_RS16750 [WP_007895510.1] or CsakCS931_RS06170 [WP_007888745.1].
- L-lactate → Acetaldehyde + Formate in the cytosol. S lactate acetaldehyde lyase formate forming, encoded by BN126_RS05300.
- 2 Ferricytochrome c + L-lactate → 2 Ferrocytochrome C + 2 H+ + Pyruvate in the cytosol. L-Lactate dehydrogenase, irreversible, encoded by WP_007900154.1 or BN126_RS11635 or BN126_RS03335.
- L-lactate + Ubiquinone-8 → Pyruvate + Ubiquinol-8 in the cytosol. L-Lactate dehydrogenase (ubiquinone) (EC 1.1.2.3), encoded by WP_007900154.1 or BN126_RS11635 or BN126_RS03335.
- L-lactate + Menaquinone 8 → Menaquinol 8 + Pyruvate in the cytosol. L-Lactate dehydrogenase (menaquinone) (EC 1.1.2.3), encoded by WP_007900154.1 or BN126_RS03335 or BN126_RS11635.
- L-malate + NADP+ → CO2 + NADPH + Pyruvate in the cytosol. Malic Enzyme (NADP) (EC 1.1.1.40), encoded by BN126_RS10345 or maeB [WP_007893826.1].
- Dihydroxyacetone phosphate → methylglyoxal + phosphate in the cytosol. Methylglyoxal Synthase (EC 4.2.3.3), encoded by mgsA [WP_004385417.1] or BN126_RS05635.
- CO2 + H2O + Phosphoenolpyruvate → H+ + Oxaloacetate + phosphate in the cytosol. phosphoenolpyruvate carboxylase (EC 4.1.1.31), encoded by BN126_RS11500 or WP_029039319.1.

Genes: endA, BN126_RS13420, dgoD, gapA, BN126_RS01685, WP_007850080.1, BN126_RS14035, BN126_RS12025, BN126_RS07250, BN126_RS10780, BN126_RS04000, rpe, BN126_RS05655, BN126_RS03060, BN126_RS03065, BN126_RS13230, BN126_RS01690, BN126_RS08530, BN126_RS15600, ahr, CsakCS931_RS16750, CsakCS931_RS06170, gloB, BN126_RS11730, BN126_RS05300, BN126_RS12485, gloA, CsakCS931_RS07685, WP_007900154.1, BN126_RS11635, BN126_RS03335, BN126_RS10345, maeB, mgsA, BN126_RS05635, BN126_RS05385, BN126_RS19545, BN126_RS01435, BN126_RS01440, CsakCS931_RS05110, BN126_RS05380, BN126_RS16080, BN126_RS11500, WP_029039319.1, BN126_RS13145, WP_007891303.1, pta, BN126_RS11930, BN126_RS10725, CsakCS931_RS01575, poxB, BN126_RS06660